One subsystem of biomass (sysbiolux/ISB705MetabolicNetworkModeling), a genome-scale metabolic model of Homo sapiens: 56 reactions and 22 genes.

- Oxygen + Clupanodonyl CoA + Hydrogen Ion + NADH → 2 H2O + Cervonyl Coenzyme A + NAD in the peroxisome. Fatty Acyl Coenzyme A Desaturase (N-C22:5CoA -> N-C22:6CoA), no gene assigned. MetaNetX MNXR97253.
- H2O + Docosanoyl-CoA ⇌ Hydrogen Ion + CoA + Behenic acid in the cytosol. Palmitoyl Coenzyme A Hydrolase, encoded by ACOT6 or ACOT1 or BAAT. MetaNetX MNXR103463.
- Hydrogen Ion + NADH + Oxygen + Palmityl-CoA → NAD + 2 H2O + Palmitoleyl CoA in the cytosol. Palmitoyl Coenzyme A Desaturase (N-C16:0CoA -> N-C16:1CoA), encoded by SCD. MetaNetX MNXR97239.
- Hydrogen Ion + Palmitoleyl CoA + Malonyl-CoA → CO2 + CoA + 3-Oxo-Cis-9-Octadecenoyl Coenzyme A in the cytosol. RE3241, encoded by ELOVL4 or ELOVL6 or ELOVL5 or ELOVL2. MetaNetX MNXR103846.
- Hydrogen Ion + NADPH + 3-Oxo-Cis-9-Octadecenoyl Coenzyme A ⇌ NADP + 3(S)-Hydroxy-Cis-9-Octadecenoyl Coenzyme A in the cytosol. RE3242, no gene assigned. MetaNetX MNXR103847.
- 3(S)-Hydroxy-Cis-9-Octadecenoyl Coenzyme A ⇌ H2O + "Trans,Cis-2,9-Octadecadienoyl Coenzyme A" in the cytosol. RE3243, no gene assigned. MetaNetX MNXR103848.
- Hydrogen Ion + NADPH + "Trans,Cis-2,9-Octadecadienoyl Coenzyme A" ⇌ NADP + Oleoyl-CoA in the cytosol. RE3244, no gene assigned. MetaNetX MNXR103849.
- Hydrogen Ion + NADH + Oxygen + Oleoyl-CoA → NAD + 2 H2O + "(6Z,9Z)-Octadecadienoyl Coenzyme A" in the cytosol. Fatty Acyl Coenzyme A Desaturase (N-C18:1CoA -> N-C18:2CoA), encoded by FADS2. MetaNetX MNXR97246.
- Hydrogen Ion + Oleoyl-CoA + Malonyl-CoA → CO2 + CoA + 3-Oxo-11-Cis-Eicosenoyl Coenzyme A in the cytosol. RE3224, encoded by ELOVL4 or ELOVL6 or ELOVL5 or ELOVL2. MetaNetX MNXR103830.
- Hydrogen Ion + NADPH + 3-Oxo-11-Cis-Eicosenoyl Coenzyme A ⇌ NADP + 3(S)-Hydroxy-11-Cis-Eicosenoyl Coenzyme A in the cytosol. RE3227, no gene assigned. MetaNetX MNXR103833.
- 3(S)-Hydroxy-11-Cis-Eicosenoyl Coenzyme A ⇌ H2O + "Trans,Cis-2,11-Eicosadienoyl Coenzyme A" in the cytosol. RE3228, no gene assigned. MetaNetX MNXR103834.
- Hydrogen Ion + NADPH + "Trans,Cis-2,11-Eicosadienoyl Coenzyme A" ⇌ NADP + 11Z-Eicosenoyl Coenzyme A in the cytosol. RE3229, no gene assigned. MetaNetX MNXR103835.
- Hydrogen Ion + Malonyl-CoA + 11Z-Eicosenoyl Coenzyme A → CO2 + CoA + 3-Oxo-13Cis-Docosenoyl Coenzyme A in the cytosol. RE3225, encoded by ELOVL4 or ELOVL6 or ELOVL5 or ELOVL2. MetaNetX MNXR103831.
- Hydrogen Ion + NADPH + 3-Oxo-13Cis-Docosenoyl Coenzyme A ⇌ NADP + 3(S)-Hydroxy-13Cis-Docosenoyl Coenzyme A in the cytosol. RE3230, no gene assigned. MetaNetX MNXR103836.
- 3(S)-Hydroxy-13Cis-Docosenoyl Coenzyme A ⇌ H2O + "Trans,Cis-2,13-Docosadienoyl Coenzyme A" in the cytosol. RE3231, no gene assigned. MetaNetX MNXR103837.
- Hydrogen Ion + NADPH + "Trans,Cis-2,13-Docosadienoyl Coenzyme A" ⇌ NADP + 13Z-docosenoyl-CoA in the cytosol. RE3232, no gene assigned. MetaNetX MNXR103838.
- Hydrogen Ion + Malonyl-CoA + 13Z-docosenoyl-CoA → CO2 + CoA + 3-Oxo-Cis-15-Tetracosaenoyl Coenzyme A in the cytosol. RE3226, encoded by ELOVL4 or ELOVL6 or ELOVL5 or ELOVL2. MetaNetX MNXR103832.
- Hydrogen Ion + NADPH + 3-Oxo-Cis-15-Tetracosaenoyl Coenzyme A ⇌ NADP + 3(S)-Hydroxy-Cis-15-Tetracosaenoyl Coenzyme A in the cytosol. RE3234, no gene assigned. MetaNetX MNXR103840.
- 3(S)-Hydroxy-Cis-15-Tetracosaenoyl Coenzyme A ⇌ H2O + "Trans,Cis-2,15-Tetracosadienoyl Coenzyme A" in the cytosol. RE3235, no gene assigned. MetaNetX MNXR103841.
- Hydrogen Ion + NADPH + "Trans,Cis-2,15-Tetracosadienoyl Coenzyme A" ⇌ NADP + Nervonyl CoA in the cytosol. RE3236, no gene assigned. MetaNetX MNXR103842.
- H2O + Nervonyl CoA ⇌ Hydrogen Ion + CoA + Nervonic acid in the cytosol. RE3237, no gene assigned. MetaNetX MNXR103843.
- Hydrogen Ion + NADH + Oxygen + Alpha-Linolenoyl-CoA → NAD + 2 H2O + Stearidonoyl CoA in the cytosol. Fatty Acyl Coenzyme A Desaturase (N-C18:2CoA -> N-C18:3CoA), encoded by FADS2. MetaNetX MNXR97241.
- 5 Hydrogen Ion + 4 NADPH + Oxygen + Stearidonoyl CoA + Malonyl-CoA → 3 H2O + 4 NADP + CO2 + CoA + Eicosatetranoyl coenzyme A in the cytosol. Fatty-Acyl Coenzyme A Elongation (N-C20:4CoA), encoded by ELOVL4 or ELOVL6 or ELOVL5 or ELOVL2. MetaNetX MNXR99220.
- Hydrogen Ion + NADH + Oxygen + Eicosatetranoyl coenzyme A → NAD + 2 H2O + "(5Z,8Z,11Z,14Z,17Z)-Icosapentaenoyl-CoA" in the cytosol. Fatty Acyl Coenzyme A Desaturase (N-C20:4CoA -> N-C20:5CoA), encoded by FADS1. MetaNetX MNXR97251.
- 5 Hydrogen Ion + 4 NADPH + Oxygen + "(5Z,8Z,11Z,14Z,17Z)-Icosapentaenoyl-CoA" + Malonyl-CoA → 3 H2O + 4 NADP + CO2 + CoA + Clupanodonyl CoA in the cytosol. Fatty-Acyl Coenzyme A Elongation (N-C20:5CoA), encoded by ELOVL4 or ELOVL6 or ELOVL5 or ELOVL2. MetaNetX MNXR99224.
- Hydrogen Ion + NADH + Oxygen + Stearoyl-CoA → NAD + 2 H2O + Oleoyl-CoA in the cytosol. Stearoyl Coenzyme A Desaturase (N-C18:0CoA -> N-C18:1CoA), encoded by SCD. MetaNetX MNXR97243.
- H2O + Oleoyl-CoA ⇌ Hydrogen Ion + CoA + Oleic acid in the cytosol. RE3245C (EC 1.14.18.1), no gene assigned.
- Hydrogen Ion + NADH + Oxygen + Stearoyl-CoA → NAD + 2 H2O + 11-Octadecenoyl Coenzyme A in the cytosol. Stearoyl Coenzyme A Desaturase (N-C18:0CoA -> N-C18:1CoA) (EC 1.14.19.1), encoded by SCD.
- Hydrogen Ion + NADH + Oxygen + 11-Octadecenoyl Coenzyme A → NAD + 2 H2O + "(6Z,9Z)-Octadecadienoyl Coenzyme A" in the cytosol. Fatty Acyl Coenzyme A Desaturase (N-C18:1CoA -> N-C18:2CoA) (EC 1.14.19.1), encoded by FADS2.
- Hydrogen Ion + NADH + Oxygen + Stearoyl-CoA → NAD + 2 H2O + trans-Octadec-2-enoyl-CoA in the cytosol. Stearoyl Coenzyme A Desaturase (N-C18:0CoA -> N-C18:1CoA), encoded by SCD. MetaNetX MNXR97245.
- Hydrogen Ion + NADH + Oxygen + trans-Octadec-2-enoyl-CoA → NAD + 2 H2O + "(6Z,9Z)-Octadecadienoyl Coenzyme A" in the cytosol. Fatty Acyl Coenzyme A Desaturase (N-C18:1CoA -> N-C18:2CoA), encoded by FADS2. MetaNetX MNXR97248.
- Hydrogen Ion + NADPH + trans-Octadec-2-enoyl-CoA ⇌ NADP + Stearoyl-CoA in the cytosol. RE0583C (EC 2.7.4.6), no gene assigned.
- H2O + Stearoyl-CoA ⇌ Hydrogen Ion + CoA + Stearic acid in the cytosol. Palmitoyl Coenzyme A Hydrolase (EC 3.1.2.2), encoded by ACOT6 or ACOT1 or BAAT.
- Hydrogen Ion + NADH + Oxygen + Linoleoyl-CoA → NAD + 2 H2O + Gamma-linolenoyl-CoA in the cytosol. Fatty Acyl Coenzyme A Desaturase (N-C18:2CoA -> N-C18:3CoA), encoded by FADS2 or FADS1. MetaNetX MNXR97249.
- 5 Hydrogen Ion + 4 NADPH + Oxygen + Gamma-linolenoyl-CoA + Malonyl-CoA → 3 H2O + 4 NADP + CO2 + CoA + "8Z,11Z,14Z-eicosatrienoyl-CoA" in the cytosol. Fatty-Acyl Coenzyme A Elongation (N-C18:3CoA), encoded by ELOVL4 or ELOVL6 or ELOVL5 or ELOVL2. MetaNetX MNXR99218.
- Hydrogen Ion + NADH + Oxygen + "8Z,11Z,14Z-eicosatrienoyl-CoA" → NAD + 2 H2O + Arachidonyl-CoA in the cytosol. Fatty Acyl Coenzyme A Desaturase (N-C20:3CoA -> N-C20:4CoA), encoded by FADS1. MetaNetX MNXR97250.
- 3 Hydrogen Ion + 2 NADPH + Malonyl-CoA + Octanoyl-CoA → H2O + 2 NADP + CO2 + CoA + Decanoyl-CoA (n-C10:0CoA) in the cytosol. Fatty Acyl Coenzyme A Synthase (N-C10:0CoA) (EC 2.3.1.86), encoded by (FASN) or (FASN and ELOVL6) and (ELOVL5) and (ELOVL2). MetaNetX MNXR99385.
- 3 Hydrogen Ion + 2 NADPH + Malonyl-CoA + Decanoyl-CoA (n-C10:0CoA) → H2O + 2 NADP + CO2 + CoA + Lauroyl-CoA in the cytosol. Fatty-Acyl Coenzyme A Synthase (N-C12:0CoA) (EC 2.3.1.86), encoded by (FASN) or (FASN and ELOVL6) and (ELOVL5) and (ELOVL2). MetaNetX MNXR99389.
- 3 Hydrogen Ion + 2 NADPH + Malonyl-CoA + Lauroyl-CoA → H2O + 2 NADP + CO2 + CoA + Tetradecanoyl-CoA in the cytosol. Fatty-Acyl Coenzyme A Synthase (N-C14:0CoA) (EC 2.3.1.86), encoded by (FASN) or (FASN and ELOVL6) and (ELOVL5) and (ELOVL2). MetaNetX MNXR99393.
- 3 Hydrogen Ion + 2 NADPH + Malonyl-CoA + Tetradecanoyl-CoA → H2O + 2 NADP + CO2 + CoA + Palmityl-CoA in the cytosol. Fatty-Acyl Coenzyme A Synthase (N-C16:0CoA) (EC 2.3.1.86), encoded by (FASN) or (FASN and ELOVL6) and (ELOVL5) and (ELOVL2). MetaNetX MNXR99399.
- 3 Hydrogen Ion + 2 NADPH + Palmityl-CoA + Malonyl-CoA → H2O + 2 NADP + CO2 + CoA + Stearoyl-CoA in the cytosol. Fatty-Acyl Coenzyme A Synthase (N-C18:0CoA) (EC 2.3.1.86), encoded by (FASN) or (FASN and ELOVL6) and (ELOVL5) and (ELOVL2). MetaNetX MNXR99405.
- Hydrogen Ion + Stearoyl-CoA + Malonyl-CoA → CO2 + CoA + 3-Oxoeicosanoyl Coenzyme A in the cytosol. RE0565 (EC 2.3.1.199), encoded by ELOVL4 or ELOVL6 or ELOVL5 or ELOVL2. MetaNetX MNXR103450.
- Hydrogen Ion + NADPH + 3-Oxoeicosanoyl Coenzyme A ⇌ NADP + 3-Hydroxyeicosanoyl Coenzyme A in the cytosol. RE0566, no gene assigned. MetaNetX MNXR103451.
- 3-Hydroxyeicosanoyl Coenzyme A ⇌ H2O + (2E)-Eicosenoyl Coenzyme A in the cytosol. RE0567, no gene assigned. MetaNetX MNXR103452.
- Hydrogen Ion + NADPH + (2E)-Eicosenoyl Coenzyme A ⇌ NADP + Eicosanoyl-CoA in the cytosol. RE0568, encoded by RPL14. MetaNetX MNXR103453.
- H2O + Eicosanoyl-CoA ⇌ Hydrogen Ion + CoA + Arachidic acid in the cytosol. Palmitoyl Coenzyme A Hydrolase, encoded by ACOT6 or ACOT1 or BAAT. MetaNetX MNXR103462.
- 9 Hydrogen Ion + 6 NADPH + Acetyl-CoA + 3 Malonyl-CoA → 3 H2O + 6 NADP + 3 CO2 + 3 CoA + Octanoyl-CoA in the cytosol. "Fatty Acyl Coenzyme A Synthase (N-C8:0CoA), Lumped Reaction" (EC 2.3.1.86), encoded by FASN. MetaNetX MNXR99415.
- 20 Hydrogen Ion + 14 NADPH + Acetyl-CoA + 7 Malonyl-CoA → 6 H2O + 14 NADP + 7 CO2 + 8 CoA + Palmitic acid in the cytosol. "B-Ketoacyl Synthetase (Palmitate, N-C16:0)" (EC 2.3.1.41, 2.3.1.85), encoded by (FASN) or (FASN and ELOVL6) and (ELOVL5) and (ELOVL2). MetaNetX MNXR100924.
- H2O + Tetracosanoyl-CoA ⇌ Hydrogen Ion + CoA + Tetracosanoic acid in the cytosol. Palmitoyl Coenzyme A Hydrolase (EC 3.1.2.2), encoded by ACOT6 or ACOT1 or BAAT.
- H2O + 11Z-Eicosenoyl Coenzyme A ⇌ Hydrogen Ion + CoA + Eicosenoic acid in the cytosol. RE3238, no gene assigned. MetaNetX MNXR103844.
- H2O + 13Z-docosenoyl-CoA ⇌ Hydrogen Ion + CoA + Erucic acid in the cytosol. RE3239, no gene assigned. MetaNetX MNXR103845.
- Hydrogen Ion + NADPH + Oxygen + Linoleoyl-CoA → 2 H2O + NADP + Gamma-linolenoyl-CoA in the cytosol. "Linoleoyl Coenzyme A, Ferrocytochrome B5:Oxygen Oxidoreductase (6, 7 Cis-Dehydrogenating)" (EC 1.14.19.3), encoded by FADS2 or FADS1 or FADS3. KEGG R03814.
- Hydrogen Ion + NADPH + 3-Oxo-Dihomo-Gama-Linolenoyl Coenzyme A → NADP + 3(S)-Hydroxy-Dihomo-Gama-Linolenoyl Coenzyme A in the cytosol. HMR 2374 (EC 2.3.1.85), no gene assigned.
- 3(S)-Hydroxy-Dihomo-Gama-Linolenoyl Coenzyme A → H2O + "Trans-2-Cis,Cis,Cis-8,11,14-Eicosatetraenoyl Coenzyme A" in the cytosol. HMR 2376 (EC 2.3.1.85), no gene assigned.
- Hydrogen Ion + NADPH + 2 Oxygen + Eicosapentaenoic acid → H2O + NADP + Prostaglandin H3 in the cytosol. Prostaglandin-Endoperoxide Synthase (EC 1.14.99.1), encoded by PTGS2 or PTGS1 or TBCB.
- ATP + CoA + Caproate (6:0) → Pyrophosphate + AMP + Hexanoyl-CoA in the cytosol. Butyrate Coenzyme A Ligase (EC 6.2.1.2), encoded by ACSM3 or ACSM2B or ACSM1 or ACSM5 or ACSM2A or ACSM4.

Subsystem: Fatty acid synthesis